Drug metabolism - cytochrome P450 in Gardnerella vaginalis
Subsystem of 2702.478 (emmamglass/bacterialvaginosis_interactions), a genome-scale metabolic model of Gardnerella vaginalis. It holds 4 reactions and 2 genes.
The model file names no subsystems; reactions are grouped by the subsystem or pathway that their identifiers have in BiGG, VMH, KEGG or MetaCyc, so a group may be only a fragment of its pathway.
Identifiers like abs:AZOBR_p1130155 are KEGG genes, often of other species, which seem to stand in for this genome's matching genes.

1. 4-Glutathionyl Cyclophosphamide Hydrolase, EC 2.5.1.18
   Aldophosphamide + GSH ⇌ 4-Glutathionyl cyclophosphamide + H2O  (cytosol)
   Genes: abs:AZOBR_p1130155

2. 2-phenyl-1,3-propanediol monocarbamate:NAD+ oxidoreductase, EC 1.1.1.1
   2-Phenyl-1,3-propanediol monocarbamate + NAD ⇌ 3-Carbamoyl-2-phenylpropionaldehyde + NADH + H+  (cytosol)
   Genes: gvg:HMPREF0421_20841

3. 4-hydroxy-5-phenyltetrahydro-1,3-oxazin-2-one:NAD+ oxidoreductase, EC 1.1.1.1
   4-Hydroxy-5-phenyltetrahydro-1,3-oxazin-2-one + NAD → 5-Phenyl-1,3-oxazinane-2,4-dione + NADH + H+  (cytosol)
   Genes: gvg:HMPREF0421_20841

4. alcophosphamide:NAD+ oxidoreductase, EC 1.1.1.1
   NADH + H+ + Aldophosphamide ⇌ Alcophosphamide + NAD  (cytosol)
   Genes: gvg:HMPREF0421_20841

Genes: abs:AZOBR_p1130155, gvg:HMPREF0421_20841